One subsystem of EMBL GEMs Collinsella tanakaei YIT 12063, a genome-scale metabolic model of Collinsella tanakaei YIT 12063: 10 reactions and 11 genes.
The model file names no subsystems; reactions are grouped by the subsystem or pathway that their identifiers have in BiGG, VMH, KEGG or MetaCyc, so a group may be only a fragment of its pathway.

- ATP + Alpha-D-Ribose 5-phosphate ⇌ AMP + H+ + 5-Phospho-alpha-D-ribose 1-diphosphate in the cytosol. Phosphoribosylpyrophosphate synthetase (EC 2.7.6.1), encoded by HMPREF9452_RS09000 [WP_009141829_1].
- ATP + 5-Phospho-alpha-D-ribose 1-diphosphate → Diphosphate + 1-(5-Phosphoribosyl)-ATP in the cytosol. ATP phosphoribosyltransferase (EC 2.4.2.17), encoded by hisG [WP_009141042_1].
- H2O + 1-(5-Phosphoribosyl)-ATP → H+ + Diphosphate + 1-(5-Phosphoribosyl)-AMP in the cytosol. Phosphoribosyl-ATP pyrophosphatase (EC 3.6.1.31), encoded by hisE [WP_009141034_1] or hisI [WP_009141035_1].
- H2O + 1-(5-Phosphoribosyl)-AMP → 1-(5-Phosphoribosyl)-5-[(5-phosphoribosylamino)methylideneamino]imidazole-4-carboxamide in the cytosol. Phosphoribosyl-AMP cyclohydrolase (EC 3.5.4.19), encoded by hisE [WP_009141034_1] or hisI [WP_009141035_1].
- 1-(5-Phosphoribosyl)-5-[(5-phosphoribosylamino)methylideneamino]imidazole-4-carboxamide ⇌ 5-[(5-phospho-1-deoxyribulos-1-ylamino)methylideneamino]-1-(5-phosphoribosyl)imidazole-4-carboxamide in the cytosol. 1-(5-phosphoribosyl)-5-[(5-phosphoribosylamino)methylideneamino)imidazole-4-carboxamide isomerase (EC 5.3.1.16), encoded by HMPREF9452_RS04975 [WP_009141037_1].
- L-Glutamine + 5-[(5-phospho-1-deoxyribulos-1-ylamino)methylideneamino]-1-(5-phosphoribosyl)imidazole-4-carboxamide → 5-Amino-1-(5-Phospho-D-ribosyl)imidazole-4-carboxamide + D-erythro-1-(Imidazol-4-yl)glycerol 3-phosphate + L-Glutamate + H+ in the cytosol. Imidazole-glycerol-3-phosphate synthase (EC 4.1.3.-), encoded by hisF [WP_009141036_1] or (hisF [WP_009141036_1] and HMPREF9452_RS04980 [WP_009141038_1]).
- D-erythro-1-(Imidazol-4-yl)glycerol 3-phosphate → H2O + 3-(Imidazol-4-yl)-2-oxopropyl phosphate in the cytosol. Imidazoleglycerol-phosphate dehydratase (EC 4.2.1.19), encoded by hisB [WP_009141039_1].
- L-Glutamate + 3-(Imidazol-4-yl)-2-oxopropyl phosphate → 2-Oxoglutarate + L-Histidinol phosphate in the cytosol. Histidinol-phosphate transaminase (EC 2.6.1.9), encoded by hisC [WP_009141040_1].
- H2O + L-Histidinol phosphate → L-Histidinol + Phosphate in the cytosol. Histidinol-phosphatase (EC 3.1.3.15), encoded by HMPREF9452_RS04125 [WP_009140855_1].
- H2O + L-Histidinol + 2 Nicotinamide adenine dinucleotide → 3 H+ + L-Histidine + 2 Nicotinamide adenine dinucleotide - reduced in the cytosol. Histidinol dehydrogenase (EC 1.1.1.23), encoded by hisD [WP_009141041_1].

Subsystem: Histidine metabolism